Pentose phosphate pathway in Latilactobacillus sakei
Subsystem of Lactobacillus sakei strain RI-410 (Tjmoutinho/Lactobacillus), a genome-scale metabolic model of Latilactobacillus sakei. It holds 13 reactions and 14 genes.
The model file names no subsystems; reactions are grouped by the subsystem or pathway that their identifiers have in BiGG, VMH, KEGG or MetaCyc, so a group may be only a fragment of its pathway.

reaction | equation | compartment | EC | gene rule | PMID
ATP:D-ribose 5-phosphotransferase | ATP + D-Ribose <-> ADP + H+ + ribose-5-phosphate | cytosol | 2.7.1.15 | 1599__SBML_DOT)SBML_DOT__peg_._1499 | -
ATP:D-ribose-5-phosphate diphosphotransferase | ATP + ribose-5-phosphate <-> AMP + H+ + PRPP | cytosol | 2.7.6.1 | 1599__SBML_DOT)SBML_DOT__peg_._562 | -
D-Ribose 1,5-phosphomutase | Ribose 1-phosphate <-> ribose-5-phosphate | cytosol | 5.4.2.2, 5.4.2.7 | 1599__SBML_DOT)SBML_DOT__peg_._1555 | -
ATP:2-dehydro-3-deoxy-D-gluconate 6-phosphotransferase | ATP + 2-keto-3-deoxygluconate <-> ADP + H+ + 2-Keto-3-deoxy-6-phosphogluconate | cytosol | 2.7.1.178, 2.7.1.45 | 1599__SBML_DOT)SBML_DOT__peg_._1675 or 1599__SBML_DOT)SBML_DOT__peg_._201 | -
2-Deoxy-D-ribose 1-phosphate 1,5-phosphomutase | deoxyribose-1-phosphate <-> deoxyribose-5-phosphate | cytosol | 5.4.2.7 | 1599__SBML_DOT)SBML_DOT__peg_._1555 | -
2-deoxy-D-ribose-5-phosphate acetaldehyde-lyase (D-glyceraldehyde-3-phosphate-forming) | deoxyribose-5-phosphate <-> Acetaldehyde + Glyceraldehyde3-phosphate | cytosol | 4.1.2.4 | 1599__SBML_DOT)SBML_DOT__peg_._1556 | -
Deoxyribokinase | ADP + H+ + deoxyribose-5-phosphate <-> ATP + Thyminose | cytosol | 2.7.1.15 | 1599__SBML_DOT)SBML_DOT__peg_._1499 | -
ATP:D-Gluconate 6-phosphotransferase | ATP + GLCN <-> ADP + H+ + 6-Phospho-D-gluconate | cytosol | 2.7.1.12 | 1599__SBML_DOT)SBML_DOT__peg_._137 or 1599__SBML_DOT)SBML_DOT__peg_._137 | -
6-Phospho-D-gluconate:NADP+ 2-oxidoreductase (decarboxylating) | NADP + 6-Phospho-D-gluconate -> NADPH + CO2 + D-Ribulose5-phosphate | cytosol | 1.1.1.351, 1.1.1.44 | 1599__SBML_DOT)SBML_DOT__peg_._136 or 1599__SBML_DOT)SBML_DOT__peg_._420 | -
D-Ribulose-5-phosphate 3-epimerase | D-Ribulose5-phosphate <-> D-Xylulose5-phosphate | cytosol | 5.1.3.1 | 1599__SBML_DOT)SBML_DOT__peg_._604 | -
D-Xylulose 5-phosphate D-glyceraldehyde-3-phosphate-lyase (adding phosphate; acetyl-phosphate-forming) | Phosphate + D-Xylulose5-phosphate -> H2O + Glyceraldehyde3-phosphate + Acetylphosphate | cytosol | 4.1.2.22, 4.1.2.9 | 1599__SBML_DOT)SBML_DOT__peg_._128 | -
beta-D-Glucose-6-phosphate:NADP+ 1-oxoreductase | NADP + beta-D-Glucose 6-phosphate <-> NADPH + H+ + 6-phospho-D-glucono-1-5-lactone | cytosol | 1.1.1.49 | 1599__SBML_DOT)SBML_DOT__peg_._71 | -
6-Phospho-D-glucono-1,5-lactone lactonohydrolase | H2O + 6-phospho-D-glucono-1-5-lactone -> H+ + 6-Phospho-D-gluconate | cytosol | 3.1.1.31 | 1599__SBML_DOT)SBML_DOT__peg_._755 | -